Sulfur cycle - Corynebacterium suranareeae
KEGG pathway csur01320
Organism: Corynebacterium suranareeae (Prokaryotes > Bacteria > Actinomycetota > Corynebacterium)
Projected from a reference pathway through KEGG orthologs, so not all of it need apply to this organism.
Class: Pathway map

[Assimilatory sulfate reduction, sulfate => H2S (module M00176, partly present)]
Step 1: Sulfate => Adenylyl sulfate. ATP + Sulfate <=> Diphosphate + Adenylyl sulfate (R00529, EC 2.7.7.4). Catalysed by sulfate adenylyltransferase subunit 1: N24_2903; sulfate adenylyltransferase subunit 2: N24_2904.
Step 2: Adenylyl sulfate => 3'-Phosphoadenylyl sulfate. Reaction R00509. No gene is listed for this step.
Step 3: 3'-Phosphoadenylyl sulfate => Sulfite. Thioredoxin + 3'-Phosphoadenylyl sulfate <=> Thioredoxin disulfide + Sulfite + Adenosine 3',5'-bisphosphate (R02021, EC 1.8.4.8). Catalysed by phosphoadenosine phosphosulfate reductase: cysH (N24_2905).
Step 4: Sulfite => Hydrogen sulfide. Hydrogen sulfide + 6 Oxidized ferredoxin + 3 H2O <=> Sulfite + 6 Reduced ferredoxin + 6 H+ (R00859, EC 1.8.7.1). Catalysed by sulfite reductase (ferredoxin): N24_2907.

[Further reactions]
- Hydrogen sulfide => L-Cysteine. O-Acetyl-L-serine + Hydrogen sulfide <=> L-Cysteine + Acetate (R00897, EC 2.5.1.47). Catalysed by cysteine synthase: cysK (N24_2639).

[Modules complete in this genome]
- Cysteine biosynthesis, serine => cysteine (M00021)
